Pathway: DNA replication - Staphylococcus schleiferi 1360-13
KEGG pathway ssch03030
Organism: Staphylococcus schleiferi 1360-13 (Prokaryotes > Bacteria > Bacilli > Staphylococcus)
The steps and any description are KEGG's general ones. This genome's genes are matched to them by orthology.
Class: Genetic Information Processing > Replication and repair

[Genes]
LH95_04250: DNA polymerase III subunit epsilon [K02342; EC 2.7.7.7]
LH95_05320: DNA polymerase III subunit alpha [K02337; EC 2.7.7.7]
polC (LH95_07460): DNA polymerase III PolC [K03763; EC 2.7.7.7]
LH95_10955: DNA polymerase III subunit gamma/tau [K02343; EC 2.7.7.7]
LH95_10905: DNA polymerase III subunit delta' [K02341; EC 2.7.7.7]
LH95_05820: DNA polymerase III subunit delta [K02340; EC 2.7.7.7]
LH95_00010: DNA polymerase III subunit beta [K02338; EC 2.7.7.7]
LH95_00090: DNA helicase [K02314; EC 5.6.2.3]
LH95_05940: DNA primase [K02316; EC 2.7.7.101]
LH95_11425: single-stranded DNA-binding protein [K03111]
LH95_03635: single-stranded DNA-binding protein [K03111]
LH95_06530: ribonuclease H [K03469; EC 3.1.26.4]
LH95_07565: ribonuclease HII [K03470; EC 3.1.26.4]
LH95_08050: ribonuclease HIII [K03471; EC 3.1.26.4]
LH95_05370: DNA polymerase I [K02335; EC 2.7.7.7]
ligA (LH95_04190): NAD-dependent DNA ligase LigA [K01972; EC 6.5.1.2]
